Metabolic pathways - Planctomyces sp. SH-PL62 (part 5 of 7)
KEGG pathway plh01100
Organism: Planctomyces sp. SH-PL62 (Prokaryotes > Bacteria > Planctomycetota > Planctomyces)
Genes are placed on KEGG's reference pathway by orthology. The organism may not use every step.

## Further reactions
* L-Proline <=> L-Prolyl-[pcp]. L-Proline + Peptidyl-carrier protein + ATP <=> L-Prolyl-[pcp] + AMP + Diphosphate (R06746, EC 6.2.1.53). Catalysed by L-proline---[L-prolyl-carrier protein] ligase: tycC (VT85_23240).
* L-Prolyl-[pcp] <=> Pyrrole-2-carbonyl-[pcp]. L-Prolyl-[pcp] + 2 Electron-transferring flavoprotein <=> Pyrrole-2-carbonyl-[pcp] + 2 Reduced electron-transferring flavoprotein (R06747, EC 1.3.8.14). Catalysed by L-prolyl-PCP dehydrogenase: acdA (VT85_13010).
* Uridine <=> alpha-D-Ribose 1-phosphate. Uridine + Orthophosphate <=> Uracil + alpha-D-Ribose 1-phosphate (R01876, EC 2.4.2.2). Catalysed by pyrimidine-nucleoside phosphorylase: pdp (VT85_19545).
* D-Ribulose 1-phosphate <=> Glycerone phosphate. D-Ribulose 1-phosphate <=> Glycerone phosphate + Glycolaldehyde (R12696, EC 4.1.2.17). Catalysed by L-fuculose-phosphate aldolase: mtnB (VT85_11385).
* Demethylmenaquinol <=> Menaquinol. Demethylmenaquinol + S-Adenosyl-L-methionine <=> Menaquinol + S-Adenosyl-L-homocysteine (R09736, EC 2.1.1.163). Catalysed by demethylmenaquinone methyltransferase / 2-methoxy-6-polyprenyl-1,4-benzoquinol methylase: ubiE_7 (VT85_20770).
* 4-Hydroxybenzoate + all-trans-Polyprenyl diphosphate <=> 4-Hydroxy-3-polyprenylbenzoate. all-trans-Polyprenyl diphosphate + 4-Hydroxybenzoate <=> 4-Hydroxy-3-polyprenylbenzoate + Diphosphate (R05000, EC 2.5.1.39). Catalysed by 4-hydroxybenzoate polyprenyltransferase: ubiA (VT85_20760).
* 4-Hydroxy-3-polyprenylbenzoate <=> 2-Polyprenylphenol. 2-Polyprenylphenol + CO2 <=> 4-Hydroxy-3-polyprenylbenzoate (R04985, EC 4.1.1.98). Catalysed by 4-hydroxy-3-polyprenylbenzoate decarboxylase: VT85_20325; flavin prenyltransferase: ubiX.
* 2-Methoxy-6-all-trans-polyprenyl-1,4-benzoquinol <=> 5-Methoxy-2-methyl-3-(all-trans-polyprenyl)benzene-1,4-diol. S-Adenosyl-L-methionine + 2-Methoxy-6-all-trans-polyprenyl-1,4-benzoquinol <=> S-Adenosyl-L-homocysteine + 5-Methoxy-2-methyl-3-(all-trans-polyprenyl)benzene-1,4-diol (R09737, EC 2.1.1.201). Catalysed by demethylmenaquinone methyltransferase / 2-methoxy-6-polyprenyl-1,4-benzoquinol methylase: ubiE_7.
* D-Xylulose <=> D-Xylulose 5-phosphate. ATP + D-Xylulose <=> ADP + D-Xylulose 5-phosphate (R01639, EC 2.7.1.17). Catalysed by xylulokinase: xylB_2 (VT85_18195).
* Cob(II)yrinate a,c diamide <=> Adenosyl cobyrinate a,c diamide. 2 ATP + 2 Cob(II)yrinate a,c diamide + [Reduced NADPH---hemoprotein reductase] <=> 2 Triphosphate + 2 Adenosyl cobyrinate a,c diamide + [Oxidized NADPH---hemoprotein reductase] (R12184, EC 2.5.1.17). Catalysed by cob(I)alamin adenosyltransferase: yvqK (VT85_14985).
* trans-Cinnamate <=> cis-3-(3-Carboxyethenyl)-3,5-cyclohexadiene-1,2-diol. trans-Cinnamate + Oxygen + NADH + H+ <=> cis-3-(3-Carboxyethenyl)-3,5-cyclohexadiene-1,2-diol + NAD+ (R06783, EC 1.14.12.19). Catalysed by 3-phenylpropionate/trans-cinnamate dioxygenase ferredoxin component: nagAb (VT85_08740).
* (Z)-But-2-ene-1,2,3-tricarboxylate <=> (2S,3R)-3-Hydroxybutane-1,2,3-tricarboxylate. (2S,3R)-3-Hydroxybutane-1,2,3-tricarboxylate <=> (Z)-But-2-ene-1,2,3-tricarboxylate + H2O (R04425, EC 4.2.1.99). Catalysed by aconitate hydratase A / 2-methylisocitrate dehydratase: acnA.
* L-Leucine <=> 4-Methyl-2-oxopentanoate. L-Leucine + 2-Oxoglutarate <=> 4-Methyl-2-oxopentanoate + L-Glutamate (R01090, EC 2.6.1.42). Catalysed by branched-chain amino acid aminotransferase: ilvE_1, ilvE_2.
* Oxaloacetate <=> L-Aspartate. L-Aspartate + 2-Oxoglutarate <=> Oxaloacetate + L-Glutamate (R00355, EC 2.6.1.1). Catalysed by aspartate aminotransferase: VT85_11135.
* CO2 <=> Formylmethanofuran. Formylmethanofuran + 2 Oxidized ferredoxin + H2O <=> Methanofuran + 2 Reduced ferredoxin + CO2 + 2 H+ (R03015, EC 1.2.7.12). Catalysed by formylmethanofuran dehydrogenase subunit A: fhcA (VT85_05445); formylmethanofuran dehydrogenase subunit B: VT85_05440; formylmethanofuran dehydrogenase subunit C: fhcC (VT85_05460).
* Formylmethanofuran <=> 5-Formyl-5,6,7,8-tetrahydromethanopterin. Formylmethanofuran + 5,6,7,8-Tetrahydromethanopterin <=> Methanofuran + 5-Formyl-5,6,7,8-tetrahydromethanopterin (R03390, EC 2.3.1.101). Catalysed by formylmethanofuran--tetrahydromethanopterin N-formyltransferase: fhcD (VT85_05450).
* 5-Formyl-5,6,7,8-tetrahydromethanopterin <=> 5,10-Methenyltetrahydromethanopterin. 5,10-Methenyltetrahydromethanopterin + H2O <=> 5-Formyl-5,6,7,8-tetrahydromethanopterin + H+ (R03464, EC 3.5.4.27). Catalysed by methenyltetrahydromethanopterin cyclohydrolase: mch (VT85_05465).
* Anthraniloyl-CoA <=> 2-Methylquinolin-4-ol. Anthraniloyl-CoA + 2 Malonyl-CoA <=> 2-Methylquinolin-4-ol + 3 CO2 + 3 CoA (R12049, EC 2.3.1.-). Catalysed by acyl carrier protein: VT85_01395, acpP_1 (VT85_01770), VT85_15090, acpP_2 (VT85_18690), VT85_19345.
* Indoleglycerol phosphate <=> Indole. Indoleglycerol phosphate <=> Indole + D-Glyceraldehyde 3-phosphate (R02340, EC 4.2.1.20). Catalysed by tryptophan synthase alpha chain: trpA; tryptophan synthase beta chain: trpB.
* Hydroxylamine <=> Nitrite. Hydroxylamine + H2O + 4 Ferricytochrome c <=> Nitrite + 4 Ferrocytochrome c + 5 H+ (R10164, EC 1.7.2.6). Catalysed by hydroxylamine dehydrogenase: hao1 (VT85_05655).
* Nitric oxide <=> Nitrous oxide. 2 Nitric oxide + 2 Ferrocytochrome c + 2 H+ <=> Nitrous oxide + 2 Ferricytochrome c + H2O (R00294, EC 1.7.2.5). Catalysed by nitric oxide reductase subunit B: norB (VT85_24170).
* Acetate <=> Acetyl-CoA. ATP + Acetate + CoA <=> AMP + Diphosphate + Acetyl-CoA (R00235, EC 6.2.1.1). Catalysed by acetyl-CoA synthetase: acsA (VT85_06645).
* L-Gulonate <=> L-Gulono-1,4-lactone. L-Gulono-1,4-lactone + H2O <=> L-Gulonate (R02933, EC 3.1.1.17). Catalysed by gluconolactonase: gnl_1 (VT85_14620), gnl_2 (VT85_19970), gnl_3 (VT85_23330).
* 5,10-Methylenetetrahydrofolate <=> 5-Methyltetrahydrofolate. 5-Methyltetrahydrofolate + NAD+ <=> 5,10-Methylenetetrahydrofolate + NADH + H+ (R07168, EC 1.5.1.54). Catalysed by methylenetetrahydrofolate reductase (NADH): metF (VT85_08285).
* 3-Amino-2-oxopropyl phosphate <=> Pyridoxine phosphate. 3-Amino-2-oxopropyl phosphate + 1-Deoxy-D-xylulose 5-phosphate <=> Pyridoxine phosphate + Orthophosphate + 2 H2O (R05838, EC 2.6.99.2). Catalysed by pyridoxine 5-phosphate synthase: pdxJ (VT85_20130).
* Pyridoxine phosphate <=> Pyridoxal phosphate. Pyridoxine phosphate + Oxygen <=> Hydrogen peroxide + Pyridoxal phosphate (R00278, EC 1.4.3.5). Catalysed by pyridoxamine 5'-phosphate oxidase: pdxH_1 (VT85_07190), pdxH_2 (VT85_17820).
* 2-Dehydro-3-deoxy-6-phospho-D-gluconate <=> D-Glyceraldehyde 3-phosphate + Pyruvate (R05605, EC 4.1.2.14). Catalysed by 2-dehydro-3-deoxyphosphogluconate aldolase / (4S)-4-hydroxy-2-oxoglutarate aldolase: kdgA (VT85_01635).
* D-Galactonate <=> 2-Dehydro-3-deoxy-D-galactonate. D-Galactonate <=> 2-Dehydro-3-deoxy-D-galactonate + H2O (R03033, EC 4.2.1.6). Catalysed by galactonate dehydratase: dgoD_1 (VT85_16570).
* IMP <=> Inosine. IMP + H2O <=> Inosine + Orthophosphate (R01126, EC 3.1.3.5). Catalysed by 5'/3'-nucleotidase: surE_1, surE_2.
* AMP <=> Adenosine. AMP + H2O <=> Adenosine + Orthophosphate (R00183, EC 3.1.3.5). Catalysed by 5'/3'-nucleotidase: surE_1, surE_2.
* Inosine <=> Hypoxanthine. Inosine + Orthophosphate <=> Hypoxanthine + alpha-D-Ribose 1-phosphate (R01863, EC 2.4.2.1). Catalysed by purine-nucleoside phosphorylase: punA_1, punA_2.
* Hypoxanthine <=> Xanthine. Hypoxanthine + NAD+ + H2O <=> Xanthine + NADH + H+ (R01768, EC 1.17.1.4). Catalysed by xanthine dehydrogenase YagS FAD-binding subunit: hcrB; xanthine dehydrogenase YagT iron-sulfur-binding subunit: cutS.
* Thiamin monophosphate <=> Thiamine. Thiamin monophosphate + H2O <=> Thiamine + Orthophosphate (R02135, EC 3.1.3.1, 3.1.3.100). Catalysed by alkaline phosphatase: phoA_1; ribosome biogenesis GTPase / thiamine phosphate phosphatase: rsgA (VT85_04220).
* 2-trans,6-trans-Farnesal <=> Farnesoic acid. 2-trans,6-trans-Farnesal + NAD+ + H2O <=> Farnesoic acid + NADH + H+ (R08146, EC 1.2.1.3). Catalysed by aldehyde dehydrogenase (NAD+): gbsA.
* L-Threonine <=> 2-Oxobutanoate. L-Threonine <=> 2-Oxobutanoate + Ammonia (R00996, EC 4.3.1.19). Catalysed by threonine dehydratase: ilvA, psdht_2.
* 7,8-Dihydroneopterin 3'-triphosphate <=> 6-Pyruvoyltetrahydropterin. 7,8-Dihydroneopterin 3'-triphosphate <=> 6-Pyruvoyltetrahydropterin + Triphosphate (R04286, EC 4.2.3.12). Catalysed by 6-pyruvoyltetrahydropterin/6-carboxytetrahydropterin synthase: VT85_05480, VT85_13535.
* (2R)-O-Phospho-3-sulfolactate <=> (2R)-3-Sulfolactate. (2R)-O-Phospho-3-sulfolactate + H2O <=> (2R)-3-Sulfolactate + Orthophosphate (R05789, EC 3.1.3.71). Catalysed by 2-phosphosulfolactate phosphatase: comB (VT85_09760).
* (2R)-3-Sulfolactate <=> 3-Sulfopyruvate. (2R)-3-Sulfolactate + NAD+ <=> 3-Sulfopyruvate + NADH + H+ (R07136, EC 1.1.1.37). Catalysed by malate dehydrogenase: mdh.
* D-Glucuronate <=> D-Fructuronate (R01482, EC 5.3.1.12). Catalysed by glucuronate isomerase: uxaC (VT85_11345).
* L-Tyrosine <=> 3-(4-Hydroxyphenyl)pyruvate. L-Tyrosine + 2-Oxoglutarate <=> 3-(4-Hydroxyphenyl)pyruvate + L-Glutamate (R00734, EC 2.6.1.1, 2.6.1.9). Catalysed by aspartate aminotransferase: VT85_11135; histidinol-phosphate aminotransferase: hisC.
* O-Phospho-L-homoserine <=> L-Threonine. O-Phospho-L-homoserine + H2O <=> L-Threonine + Orthophosphate (R01466, EC 4.2.3.1). Catalysed by threonine synthase: thrC_1 (VT85_14770), thrC_2 (VT85_19780).
* L-Xylulose 5-phosphate <=> L-Ribulose 5-phosphate. L-Ribulose 5-phosphate <=> L-Xylulose 5-phosphate (R03244, EC 5.1.3.22). Catalysed by L-ribulose-5-phosphate 3-epimerase: asbF_1 (VT85_05555), VT85_14010, ulaE_2 (VT85_14780).
* D-Galacturonate <=> D-Tagaturonate (R01983, EC 5.3.1.12). Catalysed by glucuronate isomerase: uxaC.
* 3-Aminopropanal <=> beta-Alanine. 3-Aminopropanal + NAD+ + H2O <=> beta-Alanine + NADH + H+ (R00904, EC 1.2.1.3). Catalysed by aldehyde dehydrogenase (NAD+): gbsA.
* D-Glucose 1-phosphate <=> CDP-glucose. CTP + D-Glucose 1-phosphate <=> Diphosphate + CDP-glucose (R00956, EC 2.7.7.33). Catalysed by glucose-1-phosphate cytidylyltransferase: rfbF_1 (VT85_17375), rfbF_2 (VT85_25675).
* L-Glutamate + L-Cysteine <=> gamma-L-Glutamyl-L-cysteine. ATP + L-Glutamate + L-Cysteine <=> ADP + Orthophosphate + gamma-L-Glutamyl-L-cysteine (R00894, EC 6.3.2.2). Catalysed by glutamate---cysteine ligase / carboxylate-amine ligase: ybdK (VT85_04100).
* L-Histidine <=> Hercynine. L-Histidine + 3 S-Adenosyl-L-methionine + H+ <=> Hercynine + 3 S-Adenosyl-L-homocysteine (R01169, EC 2.1.1.44). Catalysed by L-histidine Nalpha-methyltransferase: egtD (VT85_00255).
* UDP-N-acetyl-alpha-D-glucosamine <=> UDP-N-acetyl-2-amino-2-deoxy-D-glucuronate. UDP-N-acetyl-alpha-D-glucosamine + 2 NAD+ + H2O <=> UDP-N-acetyl-2-amino-2-deoxy-D-glucuronate + 2 NADH + 2 H+ (R00421, EC 1.1.1.136). Catalysed by UDP-N-acetyl-D-glucosamine dehydrogenase: wbpA_1 (VT85_08590).
* UDP-N-acetyl-2-amino-2-deoxy-D-glucuronate <=> UDP-2-acetamido-2-deoxy-alpha-D-ribo-hex-3-uluronate. UDP-N-acetyl-2-amino-2-deoxy-D-glucuronate + NAD+ <=> UDP-2-acetamido-2-deoxy-alpha-D-ribo-hex-3-uluronate + NADH + H+ (R10140, EC 1.1.1.335). Catalysed by UDP-N-acetyl-2-amino-2-deoxyglucuronate dehydrogenase: gfo_3 (VT85_17850).
* Decaprenol phosphate + UDP-N-acetyl-D-glucosamine <=> GlcNAc-pyrophosphoryldecaprenol. UDP-N-acetyl-D-glucosamine + Decaprenol phosphate <=> UMP + GlcNAc-pyrophosphoryldecaprenol (R12075, EC 2.7.8.35). Catalysed by UDP-GlcNAc:undecaprenyl-phosphate/decaprenyl-phosphate GlcNAc-1-phosphate transferase: tagO_1 (VT85_00100), tagO_2 (VT85_02850).
* GlcNAc-pyrophosphoryldecaprenol + dTDP-L-rhamnose <=> Rhamnosyl-N-acetyl-glucosaminyl-decaprenyl diphosphate. dTDP-L-rhamnose + GlcNAc-pyrophosphoryldecaprenol <=> dTDP + Rhamnosyl-N-acetyl-glucosaminyl-decaprenyl diphosphate (R12077, EC 2.4.1.289). Catalysed by N-acetylglucosaminyl-diphospho-decaprenol L-rhamnosyltransferase: wbbL_1 (VT85_20605).
* N-Acetyl-alpha-D-galactosamine 1-phosphate <=> UDP-N-acetyl-D-galactosamine. UTP + N-Acetyl-alpha-D-galactosamine 1-phosphate <=> Diphosphate + UDP-N-acetyl-D-galactosamine (R10183, EC 2.7.7.83). Catalysed by UDP-N-acetylglucosamine/UDP-N-acetylgalactosamine diphosphorylase: VT85_12695.
* 1D-myo-Inositol 3-phosphate <=> myo-Inositol. 1D-myo-Inositol 3-phosphate + H2O <=> myo-Inositol + Orthophosphate (R01187, EC 3.1.3.25). Catalysed by myo-inositol-1(or 4)-monophosphatase: suhB_1 (VT85_03955), suhB_2 (VT85_24840).
* N4-Acetylaminobutanal <=> 4-Acetamidobutanoate. N4-Acetylaminobutanal + NAD+ + H2O <=> 4-Acetamidobutanoate + NADH + H+ (R05050, EC 1.2.1.3). Catalysed by aldehyde dehydrogenase (NAD+): gbsA.
* 2-Oxo-2,3-dihydrofuran-5-acetate <=> 3-Oxoadipate. 2-Oxo-2,3-dihydrofuran-5-acetate + H2O <=> 3-Oxoadipate (R02991, EC 3.1.1.24). Catalysed by 3-oxoadipate enol-lactonase: bpoC (VT85_19900).
* 1-Acyl-sn-glycerol 3-phosphate <=> Phosphatidate. Phosphatidate + CoA <=> 1-Acyl-sn-glycerol 3-phosphate + Acyl-CoA (R02241, EC 2.3.1.51). Catalysed by 1-acyl-sn-glycerol-3-phosphate acyltransferase: plsC_1 (VT85_19335), plsC_2 (VT85_24055).
* (S)-1-Pyrroline-5-carboxylate <=> L-Proline. L-Proline + NAD+ <=> (S)-1-Pyrroline-5-carboxylate + NADH + H+ (R01248, EC 1.5.1.2). Catalysed by pyrroline-5-carboxylate reductase: proC.
* N(alpha)-Acetyl-L-2,4-diaminobutyrate <=> L-2,4-Diaminobutanoate. N(alpha)-Acetyl-L-2,4-diaminobutyrate + H2O <=> L-2,4-Diaminobutanoate + Acetate (R09801, EC 3.5.1.125). Catalysed by N2-acetyl-L-2,4-diaminobutanoate deacetylase: VT85_21860.
* 4-Amino-5-hydroxymethyl-2-methylpyrimidine diphosphate + 4-Methyl-5-(2-phosphooxyethyl)thiazole <=> Thiamin monophosphate. 4-Amino-5-hydroxymethyl-2-methylpyrimidine diphosphate + 4-Methyl-5-(2-phosphooxyethyl)thiazole <=> Diphosphate + Thiamin monophosphate (R03223, EC 2.5.1.3). Catalysed by thiamine-phosphate pyrophosphorylase: thiE.
* Sedoheptulose 7-phosphate <=> D-glycero-alpha-D-manno-Heptose 7-phosphate (R09769, EC 5.3.1.28). Catalysed by D-sedoheptulose 7-phosphate isomerase: gmhA1_1, gmhA1_2.
* 1,6-Anhydro-N-acetyl-beta-muramate <=> N-Acetylmuramic acid 6-phosphate. ATP + 1,6-Anhydro-N-acetyl-beta-muramate + H2O <=> ADP + N-Acetylmuramic acid 6-phosphate (R12755, EC 2.7.1.170). Catalysed by anhydro-N-acetylmuramic acid kinase: anmK (VT85_00135).
* 3-Phospho-D-glycerate <=> 3-Phosphonooxypyruvate. 3-Phospho-D-glycerate + NAD+ <=> 3-Phosphonooxypyruvate + NADH + H+ (R01513, EC 1.1.1.95). Catalysed by D-3-phosphoglycerate dehydrogenase / 2-oxoglutarate reductase: serA_1 (VT85_06310), serA_2 (VT85_12510).
* Chorismate <=> Prephenate (R01715, EC 5.4.99.5). Catalysed by chorismate mutase / prephenate dehydratase: pheA (VT85_16790).
* Prephenate <=> Phenylpyruvate. Prephenate <=> Phenylpyruvate + H2O + CO2 (R01373, EC 4.2.1.51). Catalysed by chorismate mutase / prephenate dehydratase: pheA.
* Phenylpyruvate <=> L-Phenylalanine. L-Phenylalanine + 2-Oxoglutarate <=> Phenylpyruvate + L-Glutamate (R00694, EC 2.6.1.1, 2.6.1.9). Catalysed by aspartate aminotransferase: VT85_11135; histidinol-phosphate aminotransferase: hisC.
* Phosphatidate <=> CDP-diacylglycerol. CTP + Phosphatidate <=> Diphosphate + CDP-diacylglycerol (R01799, EC 2.7.7.41). Catalysed by phosphatidate cytidylyltransferase: cdsA (VT85_04750).
* Fe-coproporphyrin III <=> Heme. Fe-coproporphyrin III + 2 S-Adenosyl-L-methionine <=> Heme + 2 CO2 + 2 5'-Deoxyadenosine + 2 L-Methionine (R12002, EC 1.3.98.6). Catalysed by AdoMet-dependent heme synthase: VT85_02285.
* L-Arogenate <=> L-Phenylalanine. L-Arogenate <=> L-Phenylalanine + H2O + CO2 (R00691, EC 4.2.1.51). Catalysed by chorismate mutase / prephenate dehydratase: pheA.
* Thiosulfate <=> Tetrathionate. 2 Thiosulfate + 2 Ferricytochrome c <=> Tetrathionate + 2 Ferrocytochrome c (R00029, EC 1.8.2.2). Catalysed by thiosulfate dehydrogenase: VT85_11475.
* GDP-4-dehydro-6-deoxy-D-mannose <=> GDP-L-fucose. GDP-L-fucose + NADP+ <=> GDP-4-dehydro-6-deoxy-D-mannose + NADPH + H+ (R05692, EC 1.1.1.271). Catalysed by GDP-L-fucose synthase: fcl (VT85_18290).
* Ubiquinone + NADH + H+ => Ubiquinol + NAD+. Ubiquinone + NADH + H+ + 4 H+ <=> Ubiquinol + NAD+ + 4 H+ (R11945, EC 7.1.1.2). Catalysed by NADH-quinone oxidoreductase subunit A: ndhC_1 (VT85_15830), ndhC_2 (VT85_19235); NADH-quinone oxidoreductase subunit B: nqo6 (VT85_19230); NADH-quinone oxidoreductase subunit C: nqo5 (VT85_19225); NADH-quinone oxidoreductase subunit D: nqo4_2 (VT85_19220); NADH-quinone oxidoreductase subunit E: nqo2 (VT85_19215); NADH-quinone oxidoreductase subunit F: nuoF (VT85_19210); NADH-quinone oxidoreductase subunit G: nqo3 (VT85_19205); NADH-quinone oxidoreductase subunit H: nqo8_1 (VT85_15835), nqo8_2 (VT85_19200); NADH-quinone oxidoreductase subunit I: nuoI_1 (VT85_15815), nuoI_2 (VT85_19195); NADH-quinone oxidoreductase subunit J: nuoJ_2 (VT85_19190); NADH-quinone oxidoreductase subunit K: nuoK_1 (VT85_15845), nuoK_2 (VT85_19185); NADH-quinone oxidoreductase subunit M: nuoM_1 (VT85_03790), ndhD1 (VT85_06360), nuoM_2 (VT85_19175); NADH-quinone oxidoreductase subunit N: nuoN_1 (VT85_15850), nuoN_2 (VT85_19170); NAD(P)H-quinone oxidoreductase subunit 5: nuoL_2 (VT85_19180); NADH-quinone oxidoreductase subunit C/D: nqo4_1 (VT85_15810).
* D-Ribose 5-phosphate <=> 5-Phospho-alpha-D-ribose 1-diphosphate. ATP + D-Ribose 5-phosphate <=> AMP + 5-Phospho-alpha-D-ribose 1-diphosphate (R01049, EC 2.7.6.1). Catalysed by ribose-phosphate pyrophosphokinase: prs (VT85_06055).
* Thiosulfate <=> Sulfate. Thiosulfate + 5 H2O + 8 Ferricytochrome c <=> 2 Sulfate + 8 Ferrocytochrome c + 10 H+ (R10151). Catalysed by S-sulfosulfanyl-L-cysteine sulfohydrolase: yfkN_1 (VT85_10605), yfkN_2 (VT85_22465).
* 2-Oxoadipate <=> Glutaryl-CoA. 2-Oxoadipate + CoA + NAD+ <=> Glutaryl-CoA + CO2 + NADH + H+ (R01933, EC 1.2.1.-). Catalysed by dihydrolipoyl dehydrogenase: lpd, lpd3; 2-oxoglutarate dehydrogenase E2 component (dihydrolipoamide succinyltransferase): sucB.
* Malonyl-[acyl-carrier protein] + Hexadecanoyl-[acp] <=> 3-Oxostearoyl-[acp]. Hexadecanoyl-[acp] + Malonyl-[acyl-carrier protein] <=> 3-Oxostearoyl-[acp] + Acyl-carrier protein + CO2 (R07762, EC 2.3.1.179). Catalysed by 3-oxoacyl-[acyl-carrier-protein] synthase II: fabF_1, fabF_2, fabF_3, fabF_4, fabF_5, fabF_6.
* 3-Oxostearoyl-[acp] <=> (3R)-3-Hydroxyoctadecanoyl-[acyl-carrier protein]. 3-Oxostearoyl-[acp] + NADPH + H+ <=> (3R)-3-Hydroxyoctadecanoyl-[acyl-carrier protein] + NADP+ (R07763, EC 1.1.1.100). Catalysed by 3-oxoacyl-[acyl-carrier protein] reductase: fabG_1, gdhI, fabG_4, fabG_6, fabG_7.
* (3R)-3-Hydroxyoctadecanoyl-[acyl-carrier protein] <=> (2E)-Octadecenoyl-[acp]. (3R)-3-Hydroxyoctadecanoyl-[acyl-carrier protein] <=> (2E)-Octadecenoyl-[acp] + H2O (R07764, EC 2.3.1.-, 4.2.1.-). Catalysed by 3-hydroxyacyl-[acyl-carrier-protein] dehydratase: fabZ_1, fabZ_2, fabZ_3.
* (2E)-Octadecenoyl-[acp] <=> Octadecanoyl-[acyl-carrier protein]. (2E)-Octadecenoyl-[acp] + NADH + H+ <=> Octadecanoyl-[acyl-carrier protein] + NAD+ (R07765, EC 1.3.1.9). Catalysed by enoyl-[acyl-carrier protein] reductase I: fabI.
* Octanoic acid <=> [Lipoyl-carrier protein E2]-N6-octanoyl-L-lysine. ATP + Octanoic acid + Lipoyl-carrier protein E2 <=> [Lipoyl-carrier protein E2]-N6-octanoyl-L-lysine + AMP + Diphosphate (R12429, EC 6.3.1.20). Catalysed by lipoate---protein ligase: lplA (VT85_09320).
* CoA <=> Acyl-carrier protein. CoA + Apo-[acyl-carrier protein] <=> Adenosine 3',5'-bisphosphate + Acyl-carrier protein (R01625, EC 2.7.8.7, 2.7.8.-). Catalysed by holo-[acyl-carrier protein] synthase: acpS (VT85_20120); 4'-phosphopantetheinyl transferase: sfp (VT85_07055).
* Hexadecanoyl-[acp] <=> Hexadecenoyl-[acyl-carrier protein]. Hexadecanoyl-[acp] + 2 Reduced ferredoxin + Oxygen + 2 H+ <=> Hexadecenoyl-[acyl-carrier protein] + 2 Oxidized ferredoxin + 2 H2O (R08161, EC 1.14.19.2). Catalysed by acyl-[acyl-carrier protein] desaturase: desA1_1 (VT85_13645), desA1_2 (VT85_24455).
* Acetyl-CoA <=> Malonyl-CoA. Malonyl-CoA + Pyruvate <=> Acetyl-CoA + Oxaloacetate (R00353, EC 2.1.3.1). Catalysed by methylmalonyl-CoA carboxyltransferase 5S subunit: VT85_16875; methylmalonyl-CoA carboxyltransferase 12S subunit: VT85_16880, VT85_16885; methylmalonyl-CoA carboxyltransferase 1.3S subunit: VT85_16890.
* 3-Oxopropanoate <=> beta-Alanine. beta-Alanine + 2-Oxoglutarate <=> 3-Oxopropanoate + L-Glutamate (R00908, EC 2.6.1.19). Catalysed by 4-aminobutyrate aminotransferase: davT.
* Propanoyl-CoA <=> Propanoyl phosphate. Propanoyl-CoA + Orthophosphate <=> Propanoyl phosphate + CoA (R00921, EC 2.3.1.8). Catalysed by putative phosphotransacetylase: pduL.
* Propanoyl-CoA <=> (S)-Methylmalonyl-CoA. (S)-Methylmalonyl-CoA + Pyruvate <=> Propanoyl-CoA + Oxaloacetate (R00930, EC 2.1.3.1). Catalysed by methylmalonyl-CoA carboxyltransferase 5S subunit: VT85_16875.
* 2,5-Dichloro-4-oxohex-2-enedioate <=> 2,5-Dichloro-carboxymethylenebut-2-en-4-olide. 2,5-Dichloro-carboxymethylenebut-2-en-4-olide + H2O <=> 2,5-Dichloro-4-oxohex-2-enedioate (R06835, EC 3.1.1.45). Catalysed by carboxymethylenebutenolidase: clcD_1 (VT85_01555), clcD_2 (VT85_15135).
* L-Glutamate <=> L-Glutamine. L-Glutamine + H2O <=> L-Glutamate + Ammonia (R00256, EC 3.5.1.2, 6.3.5.5). Catalysed by carbamoyl-phosphate synthase large subunit: carB; carbamoyl-phosphate synthase small subunit: carA; phosphoribosylformylglycinamidine synthase subunit PurQ / glutaminase: purQ.
* 2-Oxoglutaramate <=> 2-Oxoglutarate. 2-Oxoglutaramate + H2O <=> 2-Oxoglutarate + Ammonia (R00269, EC 3.5.1.3). Catalysed by omega-amidase: ramA_1 (VT85_13955).
* 2-Oxoglutarate <=> L-Glutamate. 2 L-Glutamate + NADP+ <=> L-Glutamine + 2-Oxoglutarate + NADPH + H+ (R00114, EC 1.4.1.13). Catalysed by glutamate synthase (NADPH) large chain: gltB_2; glutamate synthase (NADPH) small chain: gltD, gltB_3.
* L-Glutamate <=> (S)-1-Pyrroline-5-carboxylate. (S)-1-Pyrroline-5-carboxylate + NAD+ + 2 H2O <=> L-Glutamate + NADH + H+ (R00707, EC 1.2.1.88). Catalysed by RHH-type transcriptional regulator, proline utilization regulon repressor / proline dehydrogenase / delta 1-pyrroline-5-carboxylate dehydrogenase: rocA1.
* 2-Oxoglutarate <=> L-Glutamate. L-Glutamate + NAD+ + H2O <=> 2-Oxoglutarate + Ammonia + NADH + H+ (R00243, EC 1.4.1.3). Catalysed by glutamate dehydrogenase (NAD(P)+): gdhA_1.
* (4R)-4-Hydroxy-2-oxoglutarate <=> L-erythro-4-Hydroxyglutamate. L-erythro-4-Hydroxyglutamate + 2-Oxoglutarate <=> (4R)-4-Hydroxy-2-oxoglutarate + L-Glutamate (R05052, EC 2.6.1.1). Catalysed by aspartate aminotransferase: VT85_11135.
* L-erythro-4-Hydroxyglutamate <=> L-1-Pyrroline-3-hydroxy-5-carboxylate. L-1-Pyrroline-3-hydroxy-5-carboxylate + NAD+ + 2 H2O <=> L-erythro-4-Hydroxyglutamate + NADH + H+ (R04444, EC 1.2.1.88). Catalysed by RHH-type transcriptional regulator, proline utilization regulon repressor / proline dehydrogenase / delta 1-pyrroline-5-carboxylate dehydrogenase: rocA1.
* L-erythro-4-Hydroxyglutamate <=> L-1-Pyrroline-3-hydroxy-5-carboxylate. L-1-Pyrroline-3-hydroxy-5-carboxylate + NADP+ + 2 H2O <=> L-erythro-4-Hydroxyglutamate + NADPH + H+ (R04445, EC 1.2.1.88). Catalysed by RHH-type transcriptional regulator, proline utilization regulon repressor / proline dehydrogenase / delta 1-pyrroline-5-carboxylate dehydrogenase: rocA1.
* L-erythro-4-Hydroxyglutamate <=> L-4-Hydroxyglutamate semialdehyde. L-erythro-4-Hydroxyglutamate + NADH + H+ <=> L-4-Hydroxyglutamate semialdehyde + NAD+ + H2O (R05051, EC 1.2.1.88). Catalysed by RHH-type transcriptional regulator, proline utilization regulon repressor / proline dehydrogenase / delta 1-pyrroline-5-carboxylate dehydrogenase: rocA1.
* (4R)-4-Hydroxy-2-oxoglutarate <=> L-erythro-4-Hydroxyglutamate. D-Aspartate + (4R)-4-Hydroxy-2-oxoglutarate <=> Oxaloacetate + L-erythro-4-Hydroxyglutamate (R05053, EC 2.6.1.21). Catalysed by D-alanine transaminase: dat (VT85_16795).
* Glyoxylate <=> Glycolate. Glycolate + Acceptor <=> Glyoxylate + Reduced acceptor (R00476, EC 1.1.99.14). Catalysed by glycolate dehydrogenase FAD-linked subunit: VT85_19615; glycolate dehydrogenase FAD-binding subunit: VT85_19605; glycolate dehydrogenase iron-sulfur subunit: lutA_2.
* Hydroxypyruvate <=> 2-Hydroxy-3-oxopropanoate (R01394, EC 5.3.1.22). Catalysed by hydroxypyruvate isomerase: hyi_1 (VT85_11325), hyi_2 (VT85_16960).
* Glycine <=> L-Threonine. L-Threonine <=> Glycine + Acetaldehyde (R00751, EC 4.1.2.48). Catalysed by threonine aldolase: ltaA (VT85_20320).
* alpha-Aminopropiononitrile <=> Alanine. alpha-Aminopropiononitrile + 2 H2O <=> Alanine + Ammonia (R03542, EC 3.5.5.1). Catalysed by nitrilase: nitA (VT85_22105).
* gamma-Amino-gamma-cyanobutanoate <=> Glutamate. gamma-Amino-gamma-cyanobutanoate + 2 H2O <=> Glutamate + Ammonia (R01887, EC 3.5.5.1). Catalysed by nitrilase: nitA.
* Acetate <=> Acetyl adenylate. ATP + Acetate <=> Diphosphate + Acetyl adenylate (R00316, EC 6.2.1.1). Catalysed by acetyl-CoA synthetase: acsA.
* Acetyl adenylate <=> Acetyl-CoA. Acetyl adenylate + CoA <=> AMP + Acetyl-CoA (R00236, EC 6.2.1.1). Catalysed by acetyl-CoA synthetase: acsA.
* Acetaldehyde <=> Acetate. Acetaldehyde + NAD+ + H2O <=> Acetate + NADH + H+ (R00710, EC 1.2.1.3). Catalysed by aldehyde dehydrogenase (NAD+): gbsA.
* alpha-D-Ribose 1,2-cyclic phosphate 5-phosphate <=> D-Ribose 1,5-bisphosphate. alpha-D-Ribose 1,2-cyclic phosphate 5-phosphate + H2O <=> D-Ribose 1,5-bisphosphate (R10205, EC 3.1.4.55). Catalysed by phosphoribosyl 1,2-cyclic phosphate phosphodiesterase: phnP (VT85_12680).
* (S)-Lactate <=> Lactoyl-CoA. Lactoyl-CoA + Propanoate <=> (S)-Lactate + Propanoyl-CoA (R01449, EC 2.8.3.1). Catalysed by propionate CoA-transferase: ydiF (VT85_26465).
* Acetyl phosphate <=> Acetate. Acetyl phosphate + H2O <=> Acetate + Orthophosphate (R00317, EC 3.6.1.7). Catalysed by acylphosphatase: acyP (VT85_06100).
* Pyruvate <=> (S)-Lactate. (S)-Lactate + NAD+ <=> Pyruvate + NADH + H+ (R00703, EC 1.1.1.27). Catalysed by L-lactate dehydrogenase: ldh (VT85_11380).
* Pyruvate <=> (R)-Lactate. (R)-Lactate + NAD+ <=> Pyruvate + NADH + H+ (R00704, EC 1.1.1.28). Catalysed by D-lactate dehydrogenase: ldhA (VT85_04015).
* L-Cysteate <=> 3-Sulfopyruvate. L-Cysteate + 2-Oxoglutarate <=> 3-Sulfopyruvate + L-Glutamate (R02433, EC 2.6.1.1). Catalysed by aspartate aminotransferase: VT85_11135.
* Pyruvate <=> D-Alanine. D-Alanine + 2-Oxoglutarate <=> Pyruvate + D-Glutamate (R01148, EC 2.6.1.21). Catalysed by D-alanine transaminase: dat.
* Pyruvate <=> D-Alanine. D-Amino acid + Pyruvate <=> 2-Oxo acid + D-Alanine (R01344, EC 2.6.1.21). Catalysed by D-alanine transaminase: dat.
* Pyruvate <=> Mercaptopyruvate. Mercaptopyruvate + Thioredoxin <=> Hydrogen sulfide + Pyruvate + Thioredoxin disulfide (R03105, EC 2.8.1.2). Catalysed by thiosulfate/3-mercaptopyruvate sulfurtransferase: rhdA (VT85_05285), VT85_08750, sseA (VT85_14165).
* Pyruvate <=> Acetate. Pyruvate + Ubiquinone + H2O <=> Acetate + Ubiquinol + CO2 (R03145, EC 1.2.5.1). Catalysed by pyruvate dehydrogenase (quinone): poxB (VT85_10015).
* 3-Sulfinylpyruvate <=> 3-Sulfino-L-alanine. 3-Sulfino-L-alanine + 2-Oxoglutarate <=> 3-Sulfinylpyruvate + L-Glutamate (R02619, EC 2.6.1.1). Catalysed by aspartate aminotransferase: VT85_11135.
